AGORA2 Bacteroides vulgatus ERR2221273: Fatty acid synthesis (part 2 of 2)
Organism: Bacteroides vulgatus ERR2221273
110 reactions and 20 genes.

reaction | equation | compartment | EC | gene rule | PMID
9-methyl-decanoyl-ACPmalonyl-[acyl-carrier-protein] C-acyltransferase (decarboxylating) | 9-methyl-decanoyl-ACP + proton + Malonyl-[acyl-carrier protein] -> 11-methyl-3-oxo-dodecanoyl-ACP + acyl carrier protein + Carbon dioxide | cytosol | 2.3.1.41 | ERR2221273.contigs.RAST.CDS.4863 and (ERR2221273.contigs.RAST.CDS.3923 or ERR2221273.contigs.RAST.CDS.3889 or ERR2221273.contigs.RAST.CDS.3891) | -
11-methyl-3-oxo-dodecanoyl-ACPNADP+ oxidoreductase | 11-methyl-3-oxo-dodecanoyl-ACP + proton + Nicotinamide adenine dinucleotide phosphate - reduced <-> 11-methyl-3-hydroxy-dodecanoyl-ACP + Nicotinamide adenine dinucleotide phosphate | cytosol | 1.1.1.100 | ERR2221273.contigs.RAST.CDS.1418 or ERR2221273.contigs.RAST.CDS.4733 or ERR2221273.contigs.RAST.CDS.3892 or ERR2221273.contigs.RAST.CDS.4200 or ERR2221273.contigs.RAST.CDS.4030 or ERR2221273.contigs.RAST.CDS.809 | -
11-methyl-3-hydroxy-dodecanoyl-ACP hydro-lyase | 11-methyl-3-hydroxy-dodecanoyl-ACP -> 11-methyl-trans-dodec-2-enoyl-ACP + Water | cytosol | 4.2.1.59 | - | -
11-methyl-trans-dodec-2-enoyl-ACPNAD+ oxidoreductase (A-specific) | 11-methyl-trans-dodec-2-enoyl-ACP + proton + Nicotinamide adenine dinucleotide - reduced -> 11-methyl-dodecanoyl-ACP + Nicotinamide adenine dinucleotide | cytosol | 1.3.1.9 | ERR2221273.contigs.RAST.CDS.1549 | -
4-methyl-3-oxo-hexanoyl-ACPmalonyl-[acyl-carrier-protein] C-acyltransferase (decarboxylating) | 2-methylbutanoyl-ACP,2-methylbutyryl-ACP + proton + Malonyl-[acyl-carrier protein] -> 4-methyl-3-oxo-hexanoyl-ACP + acyl carrier protein + Carbon dioxide | cytosol | 2.3.1.41 | ERR2221273.contigs.RAST.CDS.4863 and (ERR2221273.contigs.RAST.CDS.3891 or ERR2221273.contigs.RAST.CDS.3889 or ERR2221273.contigs.RAST.CDS.3923) | -
4-methyl-3-oxo-hexanoyl-ACPNADP+ oxidoreductase | 4-methyl-3-oxo-hexanoyl-ACP + proton + Nicotinamide adenine dinucleotide phosphate - reduced <-> 4-methyl-3-hydroxy-hexanoyl-ACP + Nicotinamide adenine dinucleotide phosphate | cytosol | 1.1.1.100 | ERR2221273.contigs.RAST.CDS.1418 or ERR2221273.contigs.RAST.CDS.3892 or ERR2221273.contigs.RAST.CDS.4733 or ERR2221273.contigs.RAST.CDS.4200 or ERR2221273.contigs.RAST.CDS.809 or ERR2221273.contigs.RAST.CDS.4030 | -
4-methyl-3-hydroxy-hexanoyl-ACP hydro-lyase | 4-methyl-3-hydroxy-hexanoyl-ACP -> 4-methyl-trans-hex-2-enoyl-ACP + Water | cytosol | 4.2.1.59 | - | -
4-methyl-trans-hex-2-enoyl-ACPNAD+ oxidoreductase (A-specific) | 4-methyl-trans-hex-2-enoyl-ACP + proton + Nicotinamide adenine dinucleotide - reduced -> 4-methyl-hexanoyl-ACP + Nicotinamide adenine dinucleotide | cytosol | 1.3.1.9 | ERR2221273.contigs.RAST.CDS.1549 | -
4-methyl-hexanoyl-ACPmalonyl-[acyl-carrier-protein] C-acyltransferase (decarboxylating) | 4-methyl-hexanoyl-ACP + proton + Malonyl-[acyl-carrier protein] -> 6-methyl-3-oxo-octanoyl-ACP + acyl carrier protein + Carbon dioxide | cytosol | 2.3.1.41 | (ERR2221273.contigs.RAST.CDS.3891 or ERR2221273.contigs.RAST.CDS.3923 or ERR2221273.contigs.RAST.CDS.3889) and ERR2221273.contigs.RAST.CDS.4863 | -
6-methyl-3-oxo-octanoyl-ACPNADP+ oxidoreductase | 6-methyl-3-oxo-octanoyl-ACP + proton + Nicotinamide adenine dinucleotide phosphate - reduced <-> 6-methyl-3-hydroxy-octanoyl-ACP + Nicotinamide adenine dinucleotide phosphate | cytosol | 1.1.1.100 | ERR2221273.contigs.RAST.CDS.3892 or ERR2221273.contigs.RAST.CDS.4733 or ERR2221273.contigs.RAST.CDS.4200 or ERR2221273.contigs.RAST.CDS.4030 or ERR2221273.contigs.RAST.CDS.809 or ERR2221273.contigs.RAST.CDS.1418 | -
6-methyl-3-hydroxy-octanoyl-ACP hydro-lyase | 6-methyl-3-hydroxy-octanoyl-ACP -> 6-methyl-trans-oct-2-enoyl-ACP + Water | cytosol | 4.2.1.59 | - | -
6-methyl-trans-oct-2-enoyl-ACPNAD+ oxidoreductase (A-specific) | 6-methyl-trans-oct-2-enoyl-ACP + proton + Nicotinamide adenine dinucleotide - reduced -> 6-methyl-octanoyl-ACP + Nicotinamide adenine dinucleotide | cytosol | 1.3.1.9 | ERR2221273.contigs.RAST.CDS.1549 | -
6-methyl-octanoyl-ACPmalonyl-[acyl-carrier-protein] C-acyltransferase (decarboxylating) | 6-methyl-octanoyl-ACP + proton + Malonyl-[acyl-carrier protein] -> 8-methyl-3-oxo-decanoyl-ACP + acyl carrier protein + Carbon dioxide | cytosol | 2.3.1.41 | ERR2221273.contigs.RAST.CDS.4863 and (ERR2221273.contigs.RAST.CDS.3891 or ERR2221273.contigs.RAST.CDS.3923 or ERR2221273.contigs.RAST.CDS.3889) | -
8-methyl-3-oxo-decanoyl-ACPNADP+ oxidoreductase | 8-methyl-3-oxo-decanoyl-ACP + proton + Nicotinamide adenine dinucleotide phosphate - reduced <-> 8-methyl-3-hydroxy-decanoyl-ACP + Nicotinamide adenine dinucleotide phosphate | cytosol | 1.1.1.100 | ERR2221273.contigs.RAST.CDS.4733 or ERR2221273.contigs.RAST.CDS.3892 or ERR2221273.contigs.RAST.CDS.4200 or ERR2221273.contigs.RAST.CDS.4030 or ERR2221273.contigs.RAST.CDS.809 or ERR2221273.contigs.RAST.CDS.1418 | -
8-methyl-3-hydroxy-decanoyl-ACP hydro-lyase | 8-methyl-3-hydroxy-decanoyl-ACP -> 8-methyl-trans-dec-2-enoyl-ACP + Water | cytosol | 4.2.1.59 | - | -
8-methyl-trans-dec-2-enoyl-ACPNAD+ oxidoreductase (A-specific) | 8-methyl-trans-dec-2-enoyl-ACP + proton + Nicotinamide adenine dinucleotide - reduced -> 8-methyl-decanoyl-ACP + Nicotinamide adenine dinucleotide | cytosol | 1.3.1.9 | ERR2221273.contigs.RAST.CDS.1549 | -
8-methyl-decanoyl-ACPmalonyl-[acyl-carrier-protein] C-acyltransferase (decarboxylating) | 8-methyl-decanoyl-ACP + proton + Malonyl-[acyl-carrier protein] -> 10-methyl-3-oxo-dodecanoyl-ACP + acyl carrier protein + Carbon dioxide | cytosol | 2.3.1.41 | ERR2221273.contigs.RAST.CDS.4863 and (ERR2221273.contigs.RAST.CDS.3891 or ERR2221273.contigs.RAST.CDS.3889 or ERR2221273.contigs.RAST.CDS.3923) | -
10-methyl-3-oxo-dodecanoyl-ACPNADP+ oxidoreductase | 10-methyl-3-oxo-dodecanoyl-ACP + proton + Nicotinamide adenine dinucleotide phosphate - reduced <-> 10-methyl-3-hydroxy-dodecanoyl-ACP + Nicotinamide adenine dinucleotide phosphate | cytosol | 1.1.1.100 | ERR2221273.contigs.RAST.CDS.1418 or ERR2221273.contigs.RAST.CDS.4200 or ERR2221273.contigs.RAST.CDS.809 or ERR2221273.contigs.RAST.CDS.4030 or ERR2221273.contigs.RAST.CDS.3892 or ERR2221273.contigs.RAST.CDS.4733 | -
10-methyl-3-hydroxy-dodecanoyl-ACP hydro-lyase | 10-methyl-3-hydroxy-dodecanoyl-ACP -> 10-methyl-trans-dodec-2-enoyl-ACP + Water | cytosol | 4.2.1.59 | - | -
10-methyl-trans-dodec-2-enoyl-ACPNAD+ oxidoreductase (A-specific) | 10-methyl-trans-dodec-2-enoyl-ACP + proton + Nicotinamide adenine dinucleotide - reduced -> 10-methyl-dodecanoyl-ACP + Nicotinamide adenine dinucleotide | cytosol | 1.3.1.9 | ERR2221273.contigs.RAST.CDS.1549 | -
4-methyl-pentanoyl-ACPmalonyl-[acyl-carrier-protein] C-acyltransferase (decarboxylating) | 4-methyl-pentanoyl-ACP + proton + Malonyl-[acyl-carrier protein] -> 6-methyl-3-oxo-heptanoyl-ACP + acyl carrier protein + Carbon dioxide | cytosol | 2.3.1.41 | (ERR2221273.contigs.RAST.CDS.3923 or ERR2221273.contigs.RAST.CDS.3889 or ERR2221273.contigs.RAST.CDS.3891) and ERR2221273.contigs.RAST.CDS.4863 | -
6-methyl-3-oxo-heptanoyl-ACPNADP+ oxidoreductase | 6-methyl-3-oxo-heptanoyl-ACP + proton + Nicotinamide adenine dinucleotide phosphate - reduced <-> 6-methyl-3-hydroxy-heptanoyl-ACP + Nicotinamide adenine dinucleotide phosphate | cytosol | 1.1.1.100 | ERR2221273.contigs.RAST.CDS.1418 or ERR2221273.contigs.RAST.CDS.4733 or ERR2221273.contigs.RAST.CDS.3892 or ERR2221273.contigs.RAST.CDS.4030 or ERR2221273.contigs.RAST.CDS.4200 or ERR2221273.contigs.RAST.CDS.809 | -
3-oxoacyl-[acyl-carrier-protein] synthase (n-C6:0) | Butyryl-ACP (n-C4:0ACP) + proton + Malonyl-[acyl-carrier protein] -> 3-Oxohexanoyl-[acyl-carrier protein] + acyl carrier protein + Carbon dioxide | cytosol | 2.3.1.41 | (ERR2221273.contigs.RAST.CDS.4863 and (ERR2221273.contigs.RAST.CDS.3889 or ERR2221273.contigs.RAST.CDS.3923 or ERR2221273.contigs.RAST.CDS.3891)) or ERR2221273.contigs.RAST.CDS.3883 | -
3-oxoacyl-[acyl-carrier-protein] reductase (n-C6:0) | 3-Oxohexanoyl-[acyl-carrier protein] + proton + Nicotinamide adenine dinucleotide phosphate - reduced <-> (R)-3-Hydroxyhexanoyl-[acyl-carrier protein] + Nicotinamide adenine dinucleotide phosphate | cytosol | 1.1.1.100 | ERR2221273.contigs.RAST.CDS.1418 or ERR2221273.contigs.RAST.CDS.4200 or ERR2221273.contigs.RAST.CDS.4030 or ERR2221273.contigs.RAST.CDS.809 or ERR2221273.contigs.RAST.CDS.3892 or ERR2221273.contigs.RAST.CDS.4733 | -
3-hydroxyacyl-[acyl-carrier-protein] dehydratase (n-C6:0) | (R)-3-Hydroxyhexanoyl-[acyl-carrier protein] -> Water + trans-Hex-2-enoyl-[acyl-carrier protein] | cytosol | 4.2.1.59 | - | -
enoyl-[acyl-carrier-protein] reductase (NADH) (n-C6:0) | proton + Nicotinamide adenine dinucleotide - reduced + trans-Hex-2-enoyl-[acyl-carrier protein] -> Hexanoyl-ACP (n-C6:0ACP) + Nicotinamide adenine dinucleotide | cytosol | 1.3.1.9 | ERR2221273.contigs.RAST.CDS.1549 | -
3-oxoacyl-[acyl-carrier-protein] synthase (n-C8:0) | proton + Hexanoyl-ACP (n-C6:0ACP) + Malonyl-[acyl-carrier protein] -> 3-Oxooctanoyl-[acyl-carrier protein] + acyl carrier protein + Carbon dioxide | cytosol | 2.3.1.41 | ((ERR2221273.contigs.RAST.CDS.3889 or ERR2221273.contigs.RAST.CDS.3923 or ERR2221273.contigs.RAST.CDS.3891) and ERR2221273.contigs.RAST.CDS.4863) or ERR2221273.contigs.RAST.CDS.3883 | -
3-oxoacyl-[acyl-carrier-protein] reductase (n-C8:0) | 3-Oxooctanoyl-[acyl-carrier protein] + proton + Nicotinamide adenine dinucleotide phosphate - reduced <-> (R)-3-Hydroxyoctanoyl-[acyl-carrier protein] + Nicotinamide adenine dinucleotide phosphate | cytosol | 1.1.1.100 | ERR2221273.contigs.RAST.CDS.3892 or ERR2221273.contigs.RAST.CDS.4733 or ERR2221273.contigs.RAST.CDS.4200 or ERR2221273.contigs.RAST.CDS.4030 or ERR2221273.contigs.RAST.CDS.809 or ERR2221273.contigs.RAST.CDS.1418 | -
3-hydroxyacyl-[acyl-carrier-protein] dehydratase (n-C8:0) | (R)-3-Hydroxyoctanoyl-[acyl-carrier protein] -> Water + trans-Oct-2-enoyl-[acyl-carrier protein] | cytosol | 4.2.1.59 | - | -
enoyl-[acyl-carrier-protein] reductase (NADH) (n-C8:0) | proton + Nicotinamide adenine dinucleotide - reduced + trans-Oct-2-enoyl-[acyl-carrier protein] -> Nicotinamide adenine dinucleotide + Octanoyl-ACP (n-C8:0ACP) | cytosol | 1.3.1.9 | ERR2221273.contigs.RAST.CDS.1549 | -
6-methyl-heptanoyl-ACPmalonyl-[acyl-carrier-protein] C-acyltransferase (decarboxylating) | 6-methyl-heptanoyl-ACP + proton + Malonyl-[acyl-carrier protein] -> 8-methyl-3-oxo-nonanoyl-ACP + acyl carrier protein + Carbon dioxide | cytosol | 2.3.1.41 | ERR2221273.contigs.RAST.CDS.4863 and (ERR2221273.contigs.RAST.CDS.3923 or ERR2221273.contigs.RAST.CDS.3889 or ERR2221273.contigs.RAST.CDS.3891) | -
8-methyl-3-oxo-nonanoyl-ACPNADP+ oxidoreductase | 8-methyl-3-oxo-nonanoyl-ACP + proton + Nicotinamide adenine dinucleotide phosphate - reduced <-> 8-methyl-3-hydroxy-nonanoyl-ACP + Nicotinamide adenine dinucleotide phosphate | cytosol | 1.1.1.100 | ERR2221273.contigs.RAST.CDS.1418 or ERR2221273.contigs.RAST.CDS.3892 or ERR2221273.contigs.RAST.CDS.4733 or ERR2221273.contigs.RAST.CDS.4200 or ERR2221273.contigs.RAST.CDS.4030 or ERR2221273.contigs.RAST.CDS.809 | -
8-methyl-nonanoyl-ACPmalonyl-[acyl-carrier-protein] C-acyltransferase (decarboxylating) | 8-methyl-nonanoyl-ACP + proton + Malonyl-[acyl-carrier protein] -> 10-methyl-3-oxo-undecanoyl-ACP + acyl carrier protein + Carbon dioxide | cytosol | 2.3.1.41 | ERR2221273.contigs.RAST.CDS.4863 and (ERR2221273.contigs.RAST.CDS.3891 or ERR2221273.contigs.RAST.CDS.3889 or ERR2221273.contigs.RAST.CDS.3923) | -
10-methyl-3-oxo-undecanoyl-ACPNADP+ oxidoreductase | 10-methyl-3-oxo-undecanoyl-ACP + proton + Nicotinamide adenine dinucleotide phosphate - reduced <-> 10-methyl-3-hydroxy-undecanoyl-ACP + Nicotinamide adenine dinucleotide phosphate | cytosol | 1.1.1.100 | ERR2221273.contigs.RAST.CDS.1418 or ERR2221273.contigs.RAST.CDS.3892 or ERR2221273.contigs.RAST.CDS.4733 or ERR2221273.contigs.RAST.CDS.809 or ERR2221273.contigs.RAST.CDS.4200 or ERR2221273.contigs.RAST.CDS.4030 | -
beta-ketoacyl-ACP synthase | Acetyl-ACP + proton + Malonyl-[acyl-carrier protein] -> acyl carrier protein + Acetoacetyl-ACP + Carbon dioxide | cytosol | 2.3.1.41 | ((ERR2221273.contigs.RAST.CDS.3891 or ERR2221273.contigs.RAST.CDS.3889 or ERR2221273.contigs.RAST.CDS.3923) and ERR2221273.contigs.RAST.CDS.4863) or ERR2221273.contigs.RAST.CDS.3883 | -
3-oxoacyl-[acyl-carrier-protein] reductase (n-C4:0) | Acetoacetyl-ACP + proton + Nicotinamide adenine dinucleotide phosphate - reduced <-> (3R)-3-Hydroxyacyl-[acyl-carrier protein] + Nicotinamide adenine dinucleotide phosphate | cytosol | 1.1.1.100 | ERR2221273.contigs.RAST.CDS.1418 or ERR2221273.contigs.RAST.CDS.4030 or ERR2221273.contigs.RAST.CDS.4200 or ERR2221273.contigs.RAST.CDS.809 or ERR2221273.contigs.RAST.CDS.3892 or ERR2221273.contigs.RAST.CDS.4733 | -
3-hydroxyacyl-[acyl-carrier-protein] dehydratase (n-C4:0) | (3R)-3-Hydroxyacyl-[acyl-carrier protein] -> But-2-enoyl-[acyl-carrier protein] + Water | cytosol | 4.2.1.59 | - | -
enoyl-[acyl-carrier-protein] reductase (NADH) (n-C4:0) | But-2-enoyl-[acyl-carrier protein] + proton + Nicotinamide adenine dinucleotide - reduced -> Butyryl-ACP (n-C4:0ACP) + Nicotinamide adenine dinucleotide | cytosol | 1.3.1.9 | ERR2221273.contigs.RAST.CDS.1549 | -
12-methyl-trans-tridec-2-enoyl-ACPNAD+ oxidoreductase (A-specific) | 12-methyl-trans-tridec-2-enoyl-ACP + proton + Nicotinamide adenine dinucleotide - reduced -> 12-methyl-tridecanoyl-ACP + Nicotinamide adenine dinucleotide | cytosol | 1.3.1.9 | ERR2221273.contigs.RAST.CDS.1549 | -
14-methyl-trans-pentadec-2-enoyl-ACPNAD+ oxidoreductase (A-specific) | 14-methyl-trans-pentadec-2-enoyl-ACP + proton + Nicotinamide adenine dinucleotide - reduced -> 14-methyl-pentadecanoyl-ACP + Nicotinamide adenine dinucleotide | cytosol | 1.3.1.9 | ERR2221273.contigs.RAST.CDS.1549 | -
4-methyl-trans-pent-2-enoyl-ACPNAD+ oxidoreductase (A-specific) | 4-methyl-trans-pent-2-enoyl-ACP + proton + Nicotinamide adenine dinucleotide - reduced -> 4-methyl-pentanoyl-ACP + Nicotinamide adenine dinucleotide | cytosol | 1.3.1.9 | ERR2221273.contigs.RAST.CDS.1549 | -
6-methyl-trans-hept-2-enoyl-ACPNAD+ oxidoreductase (A-specific) | 6-methyl-trans-hept-2-enoyl-ACP + proton + Nicotinamide adenine dinucleotide - reduced -> 6-methyl-heptanoyl-ACP + Nicotinamide adenine dinucleotide | cytosol | 1.3.1.9 | ERR2221273.contigs.RAST.CDS.1549 | -
8-methyl-trans-non-2-enoyl-ACPNAD+ oxidoreductase (A-specific) | 8-methyl-trans-non-2-enoyl-ACP + proton + Nicotinamide adenine dinucleotide - reduced -> 8-methyl-nonanoyl-ACP + Nicotinamide adenine dinucleotide | cytosol | 1.3.1.9 | ERR2221273.contigs.RAST.CDS.1549 | -
Fatty-Acid- Coenzyme A Ligase (Tetradecanoate) | ATP + Coenzyme A + tetradecanoate (n-C14:0) -> AMP + Diphosphate + Tetradecanoyl-CoA (n-C14:0CoA) | cytosol | 6.2.1.3 | ERR2221273.contigs.RAST.CDS.2447 or ERR2221273.contigs.RAST.CDS.1417 or ERR2221273.contigs.RAST.CDS.3350 or ERR2221273.contigs.RAST.CDS.3210 or ERR2221273.contigs.RAST.CDS.4032 or ERR2221273.contigs.RAST.CDS.4031 or ERR2221273.contigs.RAST.CDS.1230 or ERR2221273.contigs.RAST.CDS.5001 | -
C160 Fatty Acid Activation | ATP + Coenzyme A + Hexadecanoate (n-C16:0) -> AMP + Palmitoyl-CoA (n-C16:0CoA) + Diphosphate | cytosol | 6.2.1.3 | ERR2221273.contigs.RAST.CDS.2447 or ERR2221273.contigs.RAST.CDS.1417 or ERR2221273.contigs.RAST.CDS.3350 or ERR2221273.contigs.RAST.CDS.4031 or ERR2221273.contigs.RAST.CDS.4032 or ERR2221273.contigs.RAST.CDS.3210 or ERR2221273.contigs.RAST.CDS.1230 or ERR2221273.contigs.RAST.CDS.5001 | -
Fatty-Acid- Coenzyme A Ligase (Hexadecenoate) | ATP + Coenzyme A + Hexadecenoate (n-C16:1) <-> AMP + Hexadecenoyl-CoA (n-C16:1CoA) + Diphosphate | cytosol | - | ERR2221273.contigs.RAST.CDS.1230 or ERR2221273.contigs.RAST.CDS.5001 or ERR2221273.contigs.RAST.CDS.3350 or ERR2221273.contigs.RAST.CDS.3210 or ERR2221273.contigs.RAST.CDS.4032 or ERR2221273.contigs.RAST.CDS.4031 or ERR2221273.contigs.RAST.CDS.1417 or ERR2221273.contigs.RAST.CDS.2447 | -
C180 Fatty Acid Activation | ATP + Coenzyme A + octadecanoate (n-C18:0) -> AMP + Diphosphate + Stearoyl-CoA (n-C18:0CoA) | cytosol | 6.2.1.3 | ERR2221273.contigs.RAST.CDS.2447 or ERR2221273.contigs.RAST.CDS.1417 or ERR2221273.contigs.RAST.CDS.3210 or ERR2221273.contigs.RAST.CDS.4031 or ERR2221273.contigs.RAST.CDS.4032 or ERR2221273.contigs.RAST.CDS.3350 or ERR2221273.contigs.RAST.CDS.5001 or ERR2221273.contigs.RAST.CDS.1230 | -
C181 Fatty Acid Activation | ATP + Coenzyme A + octadecenoate (n-C18:1) -> AMP + Octadecenoyl-CoA (n-C18:1CoA) + Diphosphate | cytosol | 6.2.1.3 | ERR2221273.contigs.RAST.CDS.1417 or ERR2221273.contigs.RAST.CDS.2447 or ERR2221273.contigs.RAST.CDS.3350 or ERR2221273.contigs.RAST.CDS.3210 or ERR2221273.contigs.RAST.CDS.4031 or ERR2221273.contigs.RAST.CDS.4032 or ERR2221273.contigs.RAST.CDS.1230 or ERR2221273.contigs.RAST.CDS.5001 | -
fatty-acid--CoA ligase (ANTEISO15) | ATP + Coenzyme A + Fatty acid (Anteiso-C15:0) <-> fa4coa,Anteiso-C15:0 CoA Anteisopentadecanoyl-CoA + AMP + Diphosphate | cytosol | 6.2.1.3 | ERR2221273.contigs.RAST.CDS.5001 or ERR2221273.contigs.RAST.CDS.1230 or ERR2221273.contigs.RAST.CDS.3210 or ERR2221273.contigs.RAST.CDS.4031 or ERR2221273.contigs.RAST.CDS.4032 or ERR2221273.contigs.RAST.CDS.3350 or ERR2221273.contigs.RAST.CDS.2447 or ERR2221273.contigs.RAST.CDS.1417 | -
fatty-acid--CoA ligase (ANTEISO17) | ATP + Coenzyme A + Fatty acid (Anteiso-C17:0) <-> fa12coa,Anteiso-C17:0 CoA Anteisoheptadecanoyl-CoA + AMP + Diphosphate | cytosol | 6.2.1.3 | ERR2221273.contigs.RAST.CDS.3350 or ERR2221273.contigs.RAST.CDS.4032 or ERR2221273.contigs.RAST.CDS.4031 or ERR2221273.contigs.RAST.CDS.3210 or ERR2221273.contigs.RAST.CDS.2447 or ERR2221273.contigs.RAST.CDS.1417 or ERR2221273.contigs.RAST.CDS.1230 or ERR2221273.contigs.RAST.CDS.5001 | -
fatty-acid--CoA ligase (ISO14) | ATP + Coenzyme A + Fatty acid (Iso-C14:0) <-> AMP + fa1coa,Iso-C14:0 CoA Isotetradecanoyl-CoA + Diphosphate | cytosol | 6.2.1.3 | ERR2221273.contigs.RAST.CDS.5001 or ERR2221273.contigs.RAST.CDS.1230 or ERR2221273.contigs.RAST.CDS.3210 or ERR2221273.contigs.RAST.CDS.4032 or ERR2221273.contigs.RAST.CDS.4031 or ERR2221273.contigs.RAST.CDS.3350 or ERR2221273.contigs.RAST.CDS.2447 or ERR2221273.contigs.RAST.CDS.1417 | -
fatty-acid--CoA ligase (ISO15) | ATP + Coenzyme A + Fatty acid (Iso-C15:0) <-> AMP + fa3coa,Iso-C15:0 CoA Isopentadecanoyl-CoA + Diphosphate | cytosol | 6.2.1.3 | ERR2221273.contigs.RAST.CDS.4032 or ERR2221273.contigs.RAST.CDS.4031 or ERR2221273.contigs.RAST.CDS.3210 or ERR2221273.contigs.RAST.CDS.3350 or ERR2221273.contigs.RAST.CDS.2447 or ERR2221273.contigs.RAST.CDS.1417 or ERR2221273.contigs.RAST.CDS.5001 or ERR2221273.contigs.RAST.CDS.1230 | -
fatty-acid--CoA ligase (ISO16) | ATP + Coenzyme A + Fatty acid (iso-C16:0) <-> AMP + fa6coa,Iso-C16:0 CoA Isohexadecanoyl-CoA + Diphosphate | cytosol | 6.2.1.3 | ERR2221273.contigs.RAST.CDS.5001 or ERR2221273.contigs.RAST.CDS.1230 or ERR2221273.contigs.RAST.CDS.2447 or ERR2221273.contigs.RAST.CDS.1417 or ERR2221273.contigs.RAST.CDS.4031 or ERR2221273.contigs.RAST.CDS.4032 or ERR2221273.contigs.RAST.CDS.3210 or ERR2221273.contigs.RAST.CDS.3350 | -
fatty-acid--CoA ligase (ISO17) | ATP + Coenzyme A + Fatty acid (Iso-C17:0) <-> AMP + fa11coa, Iso-C17:0 CoA Isoheptadecanoyl-CoA + Diphosphate | cytosol | 6.2.1.3 | ERR2221273.contigs.RAST.CDS.5001 or ERR2221273.contigs.RAST.CDS.1230 or ERR2221273.contigs.RAST.CDS.4032 or ERR2221273.contigs.RAST.CDS.4031 or ERR2221273.contigs.RAST.CDS.3210 or ERR2221273.contigs.RAST.CDS.3350 or ERR2221273.contigs.RAST.CDS.1417 or ERR2221273.contigs.RAST.CDS.2447 | -